Reactions with no subsystem in Secundilactobacillus similis DSM 23365 = JCM 2765 (part 2 of 2)
Subsystem of Lactobacillus similis DSM 23365 = JCM 2765 (Tjmoutinho/Lactobacillus), a genome-scale metabolic model of Secundilactobacillus similis DSM 23365 = JCM 2765. It holds 303 reactions and 230 genes.

- H2O + Maltoheptaose <=> D-Glucose + Maltohexaose in the cytosol. Maltodextrin glucosidase (maltoheptaose), encoded by 1423804_._4_._peg_._2833.
- H2O + alpha-Methyl-D-glucoside <=> D-Glucose + Methanol in the cytosol. beta-glucosidase (methyl-alpha-D-glucoside) (EC 3.2.1.21), encoded by 1423804_._4_._peg_._140.
- H2O + beta-Methylglucoside <=> D-Glucose + Methanol in the cytosol. beta-glucosidase (EC 3.2.1.21), encoded by 1423804_._4_._peg_._140.
- H2O + GA1 <=> Galactose + GA2 in the cytosol. Gal-beta1->3GalNAc-beta1->4Gal-beta1->4Glc-beta1->1'Cer galactohydrolase (EC 3.2.1.23), encoded by 1423804_._4_._peg_._192 or 1423804_._4_._peg_._2307.
- H2O + GM2 <=> Neu5Ac + GA2 in the cytosol. rxn06752 (EC 3.2.1.18), encoded by 1423804_._4_._peg_._140.
- Neu5Ac + LacCer <=> H2O + GM3 in the cytosol. rxn06394 (EC 3.2.1.18), encoded by 1423804_._4_._peg_._140.
- H2O + GT1b <=> Neu5Ac + GD1b in the cytosol. rxn03467 (EC 3.2.1.18), encoded by 1423804_._4_._peg_._140.
- Neu5Ac + GM1 <=> H2O + GD1a in the cytosol. rxn06760 (EC 3.2.1.18), encoded by 1423804_._4_._peg_._140.
- CMP-N-acetylneuraminate + GD1a <=> CMP + H+ + GT1b in the cytosol. rxn03185 (EC 2.4.99.8), encoded by 1423804_._4_._peg_._1972.
- CMP-N-acetylneuraminate + GM1 <=> CMP + H+ + GD1b in the cytosol. rxn06759 (EC 2.4.99.8), encoded by 1423804_._4_._peg_._1972.
- ATP + Nucleoside phosphate <=> ADP + NDP in the cytosol. ATP:nucleoside-phosphate phosphotransferase (EC 2.7.4.4), encoded by 1423804_._4_._peg_._1967 or 1423804_._4_._peg_._2856.
- ATP + 1,2-Diacyl-sn-glycerol ditetradec-7-enoyl <=> ADP + 1,2-ditetradec-7-enoyl-sn-glycerol 3-phosphate in the cytosol. diacylglycerol kinase (n-C14:1) (EC 2.7.1.107), encoded by 1423804_._4_._peg_._2016.
- CTP + 1,2-ditetradec-7-enoyl-sn-glycerol 3-phosphate <=> PPi + H+ + CDP-1,2-ditetradec-7-enoylglycerol in the cytosol. CDP-diacylglycerol synthetase (n-C14:1) (EC 2.7.7.41), encoded by 1423804_._4_._peg_._3291.
- NAD + (R)-Mandelate <=> NADH + H+ + Benzoylformate in the cytosol. rxn02687 (EC 1.1.1.379, 1.2.1.-), encoded by 1423804_._4_._peg_._1746.
- ATP + Volemulose <=> ADP + Sedoheptulose 1-phosphate in the cytosol. ATP:sedoheptulose 1-phosphotransferase (EC 2.7.1.3), encoded by 1423804_._4_._peg_._896.
- NADH + 2 H+ + Riboflavin <=> NAD + Reduced riboflavin in the cytosol. reduced-riboflavin:NAD+ oxidoreductase (EC 1.5.1.30, 1.5.1.41), encoded by 1423804_._4_._peg_._1975 or 1423804_._4_._peg_._2295.
- H+ + ALCTT => CO2 + ACTN in the cytosol. 2-Acetolactate carboxy-lyase (EC 4.1.1.5), encoded by 1423804_._4_._peg_._353.
- NAD + TTP <=> NADP + H+ + dTDP in the cytosol. NAD kinase (dTTP) (EC 2.7.1.23), encoded by 1423804_._4_._peg_._2777.
- H2O + gly-pro-L => Glycine + L-Proline in the cytosol. methionyl aminopeptidase, encoded by (1423804_._4_._peg_._1699 or 1423804_._4_._peg_._2763) or 1423804_._4_._peg_._776.
- ATP + CoA + fa4 => PPi + AMP + fa4coa in the cytosol. FACOAL150(anteiso) (EC 6.2.1.3), encoded by 1423804_._4_._peg_._626.
- L-Lactate + Ubiquinone-8 => Pyruvate + Ubiquinol-8 in the cytosol. lactate oxidation (EC 1.1.2.3), encoded by 1423804_._4_._peg_._1229 or 1423804_._4_._peg_._1400 or 1423804_._4_._peg_._352.
- TPP + ALCTT <=> Pyruvate + 2-Hydroxyethyl-ThPP in the cytosol. 2-Acetolactate pyruvate-lyase (carboxylating) (EC 2.2.1.6), encoded by 1423804_._4_._peg_._2371.
- 2-Oxobutyrate + 2-Hydroxyethyl-ThPP <=> TPP + 2-Aceto-2-hydroxybutanoate in the cytosol. (S)-2-Aceto-2-hydroxybutanoate pyruvate-lyase (carboxylating) (EC 2.2.1.6), encoded by 1423804_._4_._peg_._2371.
- ATP + 1,2-Diisopentadecanoyl-sn-glycerol <=> ADP + 1,2-diisopentadecanoyl-sn-glycerol 3-phosphate in the cytosol. isopentadecanoyl-Diacylglycerol kinase (EC 2.7.1.107), encoded by 1423804_._4_._peg_._2016.
- CTP + 1,2-diisopentadecanoyl-sn-glycerol 3-phosphate <=> PPi + H+ + CDP-1,2-diisopentadecanoylglycerol in the cytosol. isopentadecanoyl-phosphatidate cytidylyltransferase (EC 2.7.7.41), encoded by 1423804_._4_._peg_._3291.
- H2O + H+ + Biuret <=> CO2 + NH3 + Urea in the cytosol. Biuret amidohydrolase (EC 3.5.1.84), encoded by 1423804_._4_._peg_._1021 or 1423804_._4_._peg_._2441.
- D-Ribose <=> D-Ribulose in the cytosol. D-ribose aldose-ketose-isomerase (EC 5.3.1.20), encoded by 1423804_._4_._peg_._291.
- ATP + 1,2-Diacyl-sn-glycerol dioctadec-11-enoyl <=> ADP + 1,2-dioctadec-11-enoyl-sn-glycerol 3-phosphate in the cytosol. diacylglycerol kinase (n-C18:1) (EC 2.7.1.107), encoded by 1423804_._4_._peg_._2016.
- CTP + 1,2-dioctadec-11-enoyl-sn-glycerol 3-phosphate <=> PPi + H+ + CDP-1,2-dioctadec-11-enoylglycerol in the cytosol. CDP-diacylglycerol synthetase (n-C18:1) (EC 2.7.7.41), encoded by 1423804_._4_._peg_._3291.
- ATP + 1,2-Diacyl-sn-glycerol dihexadecanoyl <=> ADP + 1,2-dihexadecanoyl-sn-glycerol 3-phosphate in the cytosol. diacylglycerol kinase (n-C16:0) (EC 2.7.1.107), encoded by 1423804_._4_._peg_._2016.
- CTP + 1,2-dihexadecanoyl-sn-glycerol 3-phosphate <=> PPi + H+ + CDP-1,2-dihexadecanoylglycerol in the cytosol. CDP-diacylglycerol synthetase (n-C16:0) (EC 2.7.7.41), encoded by 1423804_._4_._peg_._3291.
- NADH + H+ + 14-methyl-trans-pentadec-2-enoyl-ACP => NAD + 14-methyl-pentadecanoyl-ACP in the cytosol. 14-methyl-trans-pentadec-2-enoyl-ACP:NAD+ oxidoreductase (A-specific) (EC 1.3.1.0), encoded by 1423804_._4_._peg_._1292.
- ATP + NH3 + Undecaprenyl-diphospho-N-acetylmuramoyl-(N-acetylglucosamine)-L-alanyl-D-glutamyl-L-lysyl-D-alanyl-D-alanine => ADP + Phosphate + H+ + Undecaprenyl-diphospho-N-acetylmuramoyl-(N-acetylglucosamine)-L-alanyl-D-glutaminyl-L-lysyl-D-alanyl-D-alanine in the cytosol. Undecaprenyl-diphospho-N-acetylmuramoyl-(N-acetylglucosamine)- (EC 6.3.1.2), encoded by 1423804_._4_._peg_._804.
- NADH + H+ + 10-methyl-trans-undec-2-enoyl-ACP => NAD + 10-methyl-undecanoyl-ACP in the cytosol. 10-methyl-trans-undec-2-enoyl-ACP:NAD+ oxidoreductase (A-specific) (EC 1.3.1.0), encoded by 1423804_._4_._peg_._1292.
- Malonyl-acyl-carrierprotein- + 10-methyl-undecanoyl-ACP => CO2 + ACP + 12-methyl-3-oxo-tridecanoyl-ACP in the cytosol. 10-methyl-undecanoyl-ACP:malonyl-[acyl-carrier-protein] C-acyltransferase (decarboxylating) (EC 2.3.1.0), encoded by 1423804_._4_._peg_._785 and 1423804_._4_._peg_._790.
- NADH + H+ + 6-methyl-trans-hept-2-enoyl-ACP => NAD + 6-methyl-heptanoyl-ACP in the cytosol. 6-methyl-trans-hept-2-enoyl-ACP:NAD+ oxidoreductase (A-specific) (EC 1.3.1.0), encoded by 1423804_._4_._peg_._1292.
- Malonyl-acyl-carrierprotein- + 6-methyl-heptanoyl-ACP => CO2 + ACP + 8-methyl-3-oxo-nonanoyl-ACP in the cytosol. 6-methyl-heptanoyl-ACP:malonyl-[acyl-carrier-protein] C-acyltransferase (decarboxylating) (EC 2.3.1.0), encoded by 1423804_._4_._peg_._785 and 1423804_._4_._peg_._790.
- H+ + dATP + GMP <=> GDP + dADP in the cytosol. guanylate kinase (GMP:dATP), encoded by 1423804_._4_._peg_._1967 or 1423804_._4_._peg_._2856.
- NAD + 5beta-Cholestane-3alpha,7alpha,26-triol <=> NADH + H+ + 3alpha,7alpha-Dihydroxy-5beta-cholestan-26-al in the cytosol. rxn03282 (EC 1.1.1.1), encoded by 1423804_._4_._peg_._1481 or 1423804_._4_._peg_._1793 or 1423804_._4_._peg_._1885 or 1423804_._4_._peg_._400 or 1423804_._4_._peg_._473 or 1423804_._4_._peg_._78.
- H2O + Brachiose => 2 D-Glucose in the cytosol. Isomaltose 6-alpha-D-glucanohydrolase (EC 3.2.1.10), encoded by 1423804_._4_._peg_._2833.
- => RNA transcription in the cytosol. RNA transcription, encoded by 1423804_._4_._peg_._1267 and 1423804_._4_._peg_._2029 and 1423804_._4_._peg_._2478 and 1423804_._4_._peg_._3050 and 1423804_._4_._peg_._3051 and 1423804_._4_._peg_._3296 and 1423804_._4_._peg_._653 and 1423804_._4_._peg_._691 and 1423804_._4_._peg_._692.
- H2O + N-Methylhexanamide <=> Methanamine + Hexanoate in the cytosol. N-Methylhexanamide amidohydrolase (EC 3.5.1.39), encoded by 1423804_._4_._peg_._578.
- alpha-D-Hexose 1-phosphate <=> alpha-D-Hexose 6-phosphate in the cytosol. alpha-D-Hexose 1-phosphate 1,6-phosphomutase (EC 5.4.2.2), encoded by 1423804_._4_._peg_._3358.
- Acetyl-CoA + Maltose => CoA + Acetyl-maltose in the cytosol. Acetyl-CoA:maltose O-acetyltransferase (EC 2.3.1.79), encoded by 1423804_._4_._peg_._1710 or 1423804_._4_._peg_._2991 or 1423804_._4_._peg_._959.
- H2O + Ala-Leu => L-Alanine + L-Leucine in the cytosol. aminopeptidase (EC 3.4.13.18), encoded by (1423804_._4_._peg_._1699 or 1423804_._4_._peg_._2763) or 1423804_._4_._peg_._776.
- 24 CDPglycerol + Diglucosyl-1,2 diisotetradecanoylglycerol <=> 24 CMP + 24 H+ + Isotetradecanoyllipoteichoic acid (n=24), linked, unsubstituted in the cytosol. isotetradecanoyl-lipoteichoic acid synthesis (n=24), linked, unsubstituted (EC 2.7.8.12), encoded by 1423804_._4_._peg_._1986.
- 24 ATP + 24 D-Alanine + Isotetradecanoyllipoteichoic acid (n=24), linked, unsubstituted => 24 PPi + 24 AMP + 48 H+ + Isotetradecanoyllipoteichoic acid (n=24), linked, D-alanine substituted in the cytosol. isotetradecanoyl-lipoteichoic acid synthesis (n=24), unlinked, D-alanine substituted, encoded by 1423804_._4_._peg_._2970.
- NAD + Secondary alcohol <=> NADH + H+ + Ketone in the cytosol. Secondary_alcohol:NAD+ oxidoreductase (EC 1.1.1.1), encoded by 1423804_._4_._peg_._1481 or 1423804_._4_._peg_._1793 or 1423804_._4_._peg_._1885 or 1423804_._4_._peg_._400 or 1423804_._4_._peg_._473 or 1423804_._4_._peg_._78.
- ATP + CoA + fa12 => PPi + AMP + fa12coa in the cytosol. FACOAL170(anteiso) (EC 6.2.1.3), encoded by 1423804_._4_._peg_._626.
- => Protein biosynthesis in the cytosol. Protein biosynthesis, encoded by (1423804_._4_._peg_._498 or 1423804_._4_._peg_._666) and 1423804_._4_._peg_._1046 and 1423804_._4_._peg_._1244 and 1423804_._4_._peg_._1265 and 1423804_._4_._peg_._1268 and 1423804_._4_._peg_._1320 and 1423804_._4_._peg_._1648 and 1423804_._4_._peg_._1797 and 1423804_._4_._peg_._1807 and 1423804_._4_._peg_._1808 and 1423804_._4_._peg_._1963 and 1423804_._4_._peg_._1978 and 1423804_._4_._peg_._1979 and 1423804_._4_._peg_._1991 and 1423804_._4_._peg_._2024 and 1423804_._4_._peg_._2025 and 1423804_._4_._peg_._2135 and 1423804_._4_._peg_._2398 and 1423804_._4_._peg_._2460 and 1423804_._4_._peg_._2461 and 1423804_._4_._peg_._2472 and 1423804_._4_._peg_._2610 and 1423804_._4_._peg_._2617 and 1423804_._4_._peg_._2742 and 1423804_._4_._peg_._2800 and 1423804_._4_._peg_._2867 and 1423804_._4_._peg_._2875 and 1423804_._4_._peg_._2876 and 1423804_._4_._peg_._2938 and 1423804_._4_._peg_._2942 and 1423804_._4_._peg_._2964 and 1423804_._4_._peg_._3214 and 1423804_._4_._peg_._3285 and 1423804_._4_._peg_._360 and 1423804_._4_._peg_._393 and 1423804_._4_._peg_._395 and 1423804_._4_._peg_._403 and 1423804_._4_._peg_._646 and 1423804_._4_._peg_._647 and 1423804_._4_._peg_._652 and 1423804_._4_._peg_._654 and 1423804_._4_._peg_._655 and 1423804_._4_._peg_._656 and 1423804_._4_._peg_._660 and 1423804_._4_._peg_._661 and 1423804_._4_._peg_._662 and 1423804_._4_._peg_._663 and 1423804_._4_._peg_._664 and 1423804_._4_._peg_._665 and 1423804_._4_._peg_._667 and 1423804_._4_._peg_._668 and 1423804_._4_._peg_._669 and 1423804_._4_._peg_._670 and 1423804_._4_._peg_._671 and 1423804_._4_._peg_._672 and 1423804_._4_._peg_._673 and 1423804_._4_._peg_._674 and 1423804_._4_._peg_._675 and 1423804_._4_._peg_._676 and 1423804_._4_._peg_._677 and 1423804_._4_._peg_._678 and 1423804_._4_._peg_._679 and 1423804_._4_._peg_._680 and 1423804_._4_._peg_._685 and 1423804_._4_._peg_._686 and 1423804_._4_._peg_._699 and 1423804_._4_._peg_._777 and 1423804_._4_._peg_._779 and 1423804_._4_._peg_._813 and 1423804_._4_._peg_._822 and 1423804_._4_._peg_._823 and 1423804_._4_._peg_._831 and 1423804_._4_._peg_._832 and 1423804_._4_._peg_._833 and 1423804_._4_._peg_._87.
- ATP + 1,2-Diisohexadecanoyl-sn-glycerol <=> ADP + 1,2-diisohexadecanoyl-sn-glycerol 3-phosphate in the cytosol. isohexadecanoyl-Diacylglycerol kinase (EC 2.7.1.107), encoded by 1423804_._4_._peg_._2016.
- CTP + 1,2-diisohexadecanoyl-sn-glycerol 3-phosphate <=> PPi + H+ + CDP-1,2-diisohexadecanoylglycerol in the cytosol. isohexadecanoyl-phosphatidate cytidylyltransferase (EC 2.7.7.41), encoded by 1423804_._4_._peg_._3291.
- ATP + CoA + hexadecenoate => PPi + AMP + Hexadecenoyl-CoA in the cytosol. fatty-acid--CoA ligase (hexadecenoate), peroxisomal, encoded by 1423804_._4_._peg_._626.
- 5 H2O + Dextrin => 6 D-Glucose in the cytosol. Maltodextrin glucosidase (dextrin), encoded by 1423804_._4_._peg_._2833.
- UDP-glucosamine <=> UDP-galactosamine in the cytosol. UDPglucosamine 4-epimerase (EC 5.1.3.16), encoded by 1423804_._4_._peg_._1686 or 1423804_._4_._peg_._602.
- H2O + Arbutin-6P <=> D-glucose-6-phosphate + Quinol in the cytosol. Arbutin 6-phosphate glucohydrolase (EC 3.2.1.86), encoded by 1423804_._4_._peg_._138.
- Phosphate + Trehalose 6-phosphate <=> D-glucose-6-phosphate + beta-D-Glucose 1-phosphate in the cytosol. trehalose 6-phosphate:phosphate b-D-glucosyltransferase (EC 2.4.1.216), encoded by 1423804_._4_._peg_._3359.
- H2O + Salicin-6P => D-glucose-6-phosphate + Saligenin in the cytosol. 6-phospho-beta-glucosidase, encoded by 1423804_._4_._peg_._138.
- ATP + Phycite <=> ADP + D-Erythritol 4-phosphate in the cytosol. ATP:erythritol 4-phosphotransferase (EC 2.7.1.27), encoded by 1423804_._4_._peg_._2947 or 1423804_._4_._peg_._3428.
- hexadecanoyl-acp + Malonyl-acyl-carrierprotein- => CO2 + ACP + 3-Oxooctodecanoyl-ACP in the cytosol. 3-Oxooctodecanoyl-ACP:malonyl-[acyl-carrier-protein] C-acyltransferase (decarboxylating) (EC 2.3.1.0), encoded by 1423804_._4_._peg_._785 and 1423804_._4_._peg_._790.
- H2O + 5-Hydroxyisourate => CO2 + H+ + (R)-Allantoin in the cytosol. rxn04132, no gene assigned.
- L-Lactate + Menaquinone 8 => Pyruvate + Menaquinol 8 in the cytosol. L-Lactate dehydrogenase (menaquinone) (EC 1.1.2.3), encoded by 1423804_._4_._peg_._1229 or 1423804_._4_._peg_._1400 or 1423804_._4_._peg_._352.
- ATP + Viomycin <=> ADP + H+ + O-Phosphoviomycin in the cytosol. ATP:viomycin O-phosphotransferase (EC 2.7.1.103), encoded by 1423804_._4_._peg_._2016.
- ATP + 1,2-Dianteisopentadecanoyl-sn-glycerol <=> ADP + 1,2-dianteisopentadecanoyl-sn-glycerol 3-phosphate in the cytosol. anteisopentadecanoyl-Diacylglycerol kinase (EC 2.7.1.107), encoded by 1423804_._4_._peg_._2016.
- CTP + 1,2-dianteisopentadecanoyl-sn-glycerol 3-phosphate <=> PPi + H+ + CDP-1,2-dianteisopentadecanoylglycerol in the cytosol. anteisopentadecanoyl-phosphatidate cytidylyltransferase (EC 2.7.7.41), encoded by 1423804_._4_._peg_._3291.
- 24 CDPglycerol + Diglucosyl-1,2 dianteisopentadecanoylglycerol <=> 24 CMP + 24 H+ + Anteisopentadecanoyllipoteichoic acid (n=24), linked, unsubstituted in the cytosol. anteisopentadecanoyl-lipoteichoic acid synthesis (n=24), linked, unsubstituted (EC 2.7.8.12), encoded by 1423804_._4_._peg_._1986.
- 24 ATP + 24 D-Alanine + Anteisopentadecanoyllipoteichoic acid (n=24), linked, unsubstituted => 24 PPi + 24 AMP + 47 H+ + Anteisopentadecanoyllipoteichoic acid (n=24), linked, D-alanine substituted in the cytosol. anteisopentadecanoyl-lipoteichoic acid synthesis (n=24), unlinked, D-alanine substituted, encoded by 1423804_._4_._peg_._2970.
- ATP + Protein histidine <=> ADP + H+ + Protein N-pros-phosphohistidine in the cytosol. ATP:protein-L-histidine N(pi)-phosphotransferase (EC 2.7.13.1), encoded by 1423804_._4_._peg_._148 or 1423804_._4_._peg_._1781 or 1423804_._4_._peg_._2107 or 1423804_._4_._peg_._3105.
- L-Serine + Selenohomocysteine <=> H2O + Selenocystathionine in the cytosol. L-Serine hydro-lyase (adding homocysteine) (EC 4.2.1.22), encoded by 1423804_._4_._peg_._325.
- ATP + CoA + fa1 => PPi + AMP + fa1coa in the cytosol. FACOAL140(ISO) (EC 6.2.1.3), encoded by 1423804_._4_._peg_._626.
- CMP-N-acetylneuraminate + GM2 <=> CMP + H+ + GD2 in the cytosol. rxn06750 (EC 2.4.99.8), encoded by 1423804_._4_._peg_._1972.
- NADH + H+ + 4-methyl-trans-pent-2-enoyl-ACP => NAD + 4-methyl-pentanoyl-ACP in the cytosol. 4-methyl-trans-pent-2-enoyl-ACP:NAD+ oxidoreductase (A-specific) (EC 1.3.1.0), encoded by 1423804_._4_._peg_._1292.
- Malonyl-acyl-carrierprotein- + 4-methyl-pentanoyl-ACP => CO2 + ACP + 6-methyl-3-oxo-heptanoyl-ACP in the cytosol. 4-methyl-pentanoyl-ACP:malonyl-[acyl-carrier-protein] C-acyltransferase (decarboxylating) (EC 2.3.1.0), encoded by 1423804_._4_._peg_._785 and 1423804_._4_._peg_._790.
- NADH + H+ + 12-methyl-trans-tridec-2-enoyl-ACP => NAD + 12-methyl-tridecanoyl-ACP in the cytosol. 12-methyl-trans-tridec-2-enoyl-ACP:NAD+ oxidoreductase (A-specific) (EC 1.3.1.0), encoded by 1423804_._4_._peg_._1292.
- Malonyl-acyl-carrierprotein- + 12-methyl-tridecanoyl-ACP => CO2 + ACP + 14-methyl-3-oxo-pentadecanoyl-ACP in the cytosol. 12-methyl-tridecanoyl-ACP:malonyl-[acyl-carrier-protein] C-acyltransferase (decarboxylating) (EC 2.3.1.0), encoded by 1423804_._4_._peg_._785 and 1423804_._4_._peg_._790.
- Protein serine <=> [Protein]-D-serine in the cytosol. [Protein]-L-serine epimerase (EC 5.1.1.16), encoded by 1423804_._4_._peg_._1072 or 1423804_._4_._peg_._2126.
- ADP + ribose-5-phosphate <=> Phosphate + ADPribose in the cytosol. ADP:D-ribose-5-phosphate adenylyltransferase (EC 2.7.7.35), encoded by 1423804_._4_._peg_._2164.
- ATP + CoA + fa11 => PPi + AMP + fa11coa in the cytosol. FACOAL170(ISO) (EC 6.2.1.3), encoded by 1423804_._4_._peg_._626.
- 24 CDPglycerol + Diglucosyl-1,2 diisopentadecanoylglycerol <=> 24 CMP + 24 H+ + Isopentadecanoyllipoteichoic acid (n=24), linked, unsubstituted in the cytosol. isopentadecanoyl-lipoteichoic acid synthesis (n=24), linked, unsubstituted (EC 2.7.8.12), encoded by 1423804_._4_._peg_._1986.
- 24 ATP + 24 D-Alanine + Isopentadecanoyllipoteichoic acid (n=24), linked, unsubstituted => 24 PPi + 24 AMP + 48 H+ + Isopentadecanoyllipoteichoic acid (n=24), linked, D-alanine substituted in the cytosol. isopentadecanoyl-lipoteichoic acid synthesis (n=24), unlinked, D-alanine substituted, encoded by 1423804_._4_._peg_._2970.
- CMP-N-acetylneuraminate + alpha-N-Acetylneuraminyl-2,3-beta-D-galactosyl-R <=> CMP + H+ + alpha-N-Acetylneuraminyl-2,8-alpha-N-acetylneuraminyl-2,3-beta-D- galactosyl-R in the cytosol. CMP-N-acetylneuraminate:alpha-N-acetylneuraminyl-2,3-beta-D-galactoside alpha-2,8-N-acetylneuraminyltransferase (EC 2.4.99.8), encoded by 1423804_._4_._peg_._1972.
- 3-Lysolecithin <=> 2-Lysolecithin in the cytosol. Lysolecithin 2,3-acylmutase (EC 5.4.1.1), encoded by 1423804_._4_._peg_._1609.
- ATP + CoA + fa3 => PPi + AMP + fa3coa in the cytosol. FACOAL150(ISO) (EC 6.2.1.3), encoded by 1423804_._4_._peg_._626.
- NADP + CoA + GSH <=> NADPH + CoA-glutathione in the cytosol. CoA,glutathione:NADP+ oxidoreductase (disulfide-forming) (EC 1.8.1.10), encoded by 1423804_._4_._peg_._1386.
- NAD + 3-Hydroxyisobutyrate <=> NADH + H+ + 3-Oxo-2-methylpropanoate in the cytosol. 3-Hydroxy-2-methylpropanoate:NAD+ oxidoreductase (EC 1.1.1.31), encoded by 1423804_._4_._peg_._1211 or 1423804_._4_._peg_._1222 or 1423804_._4_._peg_._2268 or 1423804_._4_._peg_._2944.
- NAD + Dihydrolipoamide <=> NADH + H+ + Lipoamide in the cytosol. Dihydrolipoamide:NAD+ oxidoreductase (EC 1.8.1.4), encoded by 1423804_._4_._peg_._2445.
- ATP + 1,2-Diacyl-sn-glycerol didodecanoyl <=> ADP + 1,2-didodecanoyl-sn-glycerol 3-phosphate in the cytosol. diacylglycerol kinase (n-C12:0) (EC 2.7.1.107), encoded by 1423804_._4_._peg_._2016.
- CTP + 1,2-didodecanoyl-sn-glycerol 3-phosphate <=> PPi + H+ + CDP-1,2-didodecanoylglycerol in the cytosol. CDP-diacylglycerol synthetase (n-C12:0) (EC 2.7.7.41), encoded by 1423804_._4_._peg_._3291.
- H2O + cellobiose 6-phoshate => D-Glucose + D-glucose-6-phosphate in the cytosol. 6-phospho-beta-D-glucosyl-(1->4)-D-glucose 6-phosphoglucohydrolase (EC 3.2.1.86), encoded by 1423804_._4_._peg_._138 or 1423804_._4_._peg_._138.
- NADH + H+ + 8-methyl-trans-non-2-enoyl-ACP => NAD + 8-methyl-nonanoyl-ACP in the cytosol. 8-methyl-trans-non-2-enoyl-ACP:NAD+ oxidoreductase (A-specific) (EC 1.3.1.0), encoded by 1423804_._4_._peg_._1292.
- Malonyl-acyl-carrierprotein- + 8-methyl-nonanoyl-ACP => CO2 + ACP + 10-methyl-3-oxo-undecanoyl-ACP in the cytosol. 8-methyl-nonanoyl-ACP:malonyl-[acyl-carrier-protein] C-acyltransferase (decarboxylating) (EC 2.3.1.0), encoded by 1423804_._4_._peg_._785 and 1423804_._4_._peg_._790.
- 24 CDPglycerol + Diglucosyl-1,2 dimyristoylglycerol <=> 24 CMP + 24 H+ + Myristoyllipoteichoic acid (n=24), linked, unsubstituted in the cytosol. myristoyl-lipoteichoic acid synthesis (n=24), linked, unsubstituted (EC 2.7.8.12), encoded by 1423804_._4_._peg_._1986.
- 24 ATP + 24 D-Alanine + Myristoyllipoteichoic acid (n=24), linked, unsubstituted => 24 PPi + 24 AMP + 50 H+ + Myristoyllipoteichoic acid (n=24), linked, D-alanine substituted in the cytosol. myristoyl-lipoteichoic acid synthesis (n=24), unlinked, D-alanine substituted, encoded by 1423804_._4_._peg_._2970.
- ATP + NH3 + Undecaprenyl-diphospho-N-acetylmuramoyl--N-acetylglucosamine-L-ala-D-glu-meso-2-6-diaminopimeloyl-D-ala-D-ala => ADP + Phosphate + H+ + Undecaprenyl-diphospho-N-acetylmuramoyl-(N-acetylglucosamine)-L-alanyl-D-glutaminyl-meso-2,6-diaminopimeloyl-D-alanyl-D-alanine in the cytosol. Undecaprenyl-diphospho-N-acetylmuramoyl-(N-acetylglucosamine)- (EC 6.3.1.2), encoded by 1423804_._4_._peg_._804.
- 45 CDPglycerol + N-Acetyl-beta-D-mannosaminyl-1,4-N-acetyl-D- glucosaminyldiphosphoundecaprenol <=> 45 CMP + 45 H+ + Prenol-45n teichoic acid in the cytosol. CDP-glycerol:poly(glycerophosphate) glycerophosphotransferase (EC 2.7.8.12), encoded by 1423804_._4_._peg_._1984 and 1423804_._4_._peg_._1986.
- 45 ATP + 45 D-Alanine + Prenol-45n teichoic acid => 45 PPi + 45 AMP + 90 H+ + Prenol-45n teichoic acid-alanine substituted in the cytosol. D-alanine-poly(phosphoribitol) ligase (EC 6.1.1.13), encoded by 1423804_._4_._peg_._2970 and 1423804_._4_._peg_._2972 and 1423804_._4_._peg_._2973.
- 45 UDP-glucose + Prenol-45n teichoic acid => 45 UDP + Prenol-45n teichoic acid-glucose substituted in the cytosol. Poly(glycerol-phosphate) alpha-glucosyltransferase (EC 2.4.1.52), no gene assigned.
- AMP + Triphosphate <=> ADP + PPi in the cytosol. adenylate kinase (Inorganic triphosphate), encoded by 1423804_._4_._peg_._658.
- H2O + 5-Hydroxyisourate => CO2 + H+ + Allantoin in the cytosol. rxn04133, no gene assigned.
- H2O + NG,NG-Dimethyl-L-arginine => Citrulline + (CH3)2NH in the cytosol. Nomega,Nomega'-dimethyl-L-arginine dimethylamidohydrolase (EC 3.5.3.18), encoded by 1423804_._4_._peg_._985.
- 24 CDPglycerol + Diglucosyl-1,2 dipalmitoylglycerol <=> 24 CMP + 24 H+ + Palmitoyllipoteichoic acid (n=24), linked, unsubstituted in the cytosol. palmitoyl-lipoteichoic acid synthesis (n=24), linked, unsubstituted (EC 2.7.8.12), encoded by 1423804_._4_._peg_._1986.
- 24 ATP + 24 D-Alanine + Palmitoyllipoteichoic acid (n=24), linked, unsubstituted => 24 PPi + 24 AMP + 48 H+ + Palmitoyllipoteichoic acid (n=24), linked, D-alanine substituted in the cytosol. palmitoyl-lipoteichoic acid synthesis (n=24), unlinked, D-alanine substituted, encoded by 1423804_._4_._peg_._2970.
- H2O + Acetamide => NH3 + Acetate in the cytosol. Acetamide amidohydrolase (EC 3.5.1.4), encoded by 1423804_._4_._peg_._150.
- H2O2 + trdrd => 2 H2O + trdox in the cytosol. hydrogen peroxide reductase (thioredoxin) (EC 1.11.1.-), encoded by Thioredoxin or Thioredoxin.
- NADH + H+ + trans-Octodec-2-enoyl-ACP => NAD + Octodecanoyl-ACP in the cytosol. trans-Octodec-2-enoyl-ACP:NAD+ oxidoreductase (A-specific) (EC 1.3.1.0), encoded by 1423804_._4_._peg_._1292.
- ATP + 1,2-Diisotetradecanoyl-sn-glycerol <=> ADP + 1,2-diisotetradecanoyl-sn-glycerol 3-phosphate in the cytosol. isotetradecanoyl-Diacylglycerol kinase (EC 2.7.1.107), encoded by 1423804_._4_._peg_._2016.
- CTP + 1,2-diisotetradecanoyl-sn-glycerol 3-phosphate <=> PPi + H+ + CDP-1,2-diisotetradecanoylglycerol in the cytosol. isotetradecanoyl-phosphatidate cytidylyltransferase (EC 2.7.7.41), encoded by 1423804_._4_._peg_._3291.
- S-Alkyl-L-cysteine S-oxide <=> Dehydroalanine + Alkyl sulfenate in the cytosol. S-Alkyl-L-cysteine S-oxide alkyl-sulfenate-lyase (EC 4.4.1.4), encoded by 1423804_._4_._peg_._1845.
- ATP + CoA + octadecenoate => PPi + AMP + Octadecenoyl-CoA in the cytosol. fatty-acid--CoA ligase (octadecenoate), encoded by 1423804_._4_._peg_._626.
- ATP + 1,2-Diacyl-sn-glycerol ditetradecanoyl <=> ADP + 1,2-ditetradecanoyl-sn-glycerol 3-phosphate in the cytosol. diacylglycerol kinase (n-C14:0) (EC 2.7.1.107), encoded by 1423804_._4_._peg_._2016.
- CTP + 1,2-ditetradecanoyl-sn-glycerol 3-phosphate <=> PPi + H+ + CDP-1,2-ditetradecanoylglycerol in the cytosol. CDP-diacylglycerol synthetase (n-C14:0) (EC 2.7.7.41), encoded by 1423804_._4_._peg_._3291.
- 2-Dehydropantoate <=> Formaldehyde + 3-Methyl-2-oxobutanoate in the cytosol. 2-dehydropantoate formaldehyde-lyase (3-methyl-2-oxobutanoate-forming) (EC 2.1.2.11, 4.1.2.12), encoded by 1423804_._4_._peg_._3203.
- NAD + Formaldehyde + Mycothiol <=> NADH + H+ + S-Formylmycothiol in the cytosol. formaldehyde:NAD+ oxidoreductase (mycothiol-formylating) (EC 1.2.1.-, 1.2.1.66), encoded by 1423804_._4_._peg_._1746.
- ATP + 1,2-Diacyl-sn-glycerol dihexadec-9-enoyl <=> ADP + 1,2-dihexadec-9-enoyl-sn-glycerol 3-phosphate in the cytosol. diacylglycerol kinase (n-C16:1) (EC 2.7.1.107), encoded by 1423804_._4_._peg_._2016.
- CTP + 1,2-dihexadec-9-enoyl-sn-glycerol 3-phosphate <=> PPi + H+ + CDP-1,2-dihexadec-9-enoylglycerol in the cytosol. CDP-diacylglycerol synthetase (n-C16:1) (EC 2.7.7.41), encoded by 1423804_._4_._peg_._3291.
- NAD + H+ + 2 Cob(I)yrinate diamide => NADH + 2 Cob(II)yrinate diamide in the cytosol. cob(II)yrinic acid a,c-diamide reductase, no gene assigned.
- Isopentenyldiphosphate + all-trans-Hexaprenyl diphosphate => PPi + H+ + all-trans-Heptaprenyl diphosphate in the cytosol. trans-hexaprenyltranstransferase (EC 2.5.1.-, 2.5.1.30), no gene assigned.
- Isopentenyldiphosphate + all-trans-Heptaprenyl diphosphate => PPi + H+ + Farnesylfarnesylgeraniol in the cytosol. rxn12008 (EC 2.5.1.-), no gene assigned.
- H2O + 30 UDP-glucose + 30 UDP-N-acetyl-D-galactosamine => 30 UDP + 30 H+ + 30 UMP + tcam in the cytosol. TECA4S, no gene assigned.
- H+ + ocdca + Glycerophosphoglycerol => H2O + 1-Acyl-sn-glycero-3-phosphoglycerol octadecanoyl in the cytosol. Lysophospholipase L1 (2-acylglycerophosphoglycerol, n-C18:0) (periplasm) (EC 3.1.1.5), no gene assigned.
- H+ + ocdca + 1-Acyl-sn-glycero-3-phosphoglycerol octadecanoyl => H2O + Phosphatidylglycerol dioctadecanoyl in the cytosol. Phospholipase A2 (phosphatidylglycerol, n-C18:0) (periplasm) (EC 3.1.1.4), no gene assigned.
- 2 Phosphatidylglycerol dioctadecanoyl => Glycerol + Stearoylcardiolipin (B. subtilis) in the cytosol. stearoyl-cardiolipin synthase, no gene assigned.
- O2 + 2-Octaprenyl-6-methoxyphenol => H2O + 2-Octaprenyl-6-methoxy-1,4-benzoquinone in the cytosol. 2-octaprenyl-6-methoxyphenol hydroxylase, no gene assigned.
- H+ + Glycerophosphoethanolamine + ocdca => H2O + 2-Acyl-sn-glycero-3-phosphoethanolamine (n-C18:0) in the cytosol. Lysophospholipase L2 (2-acylglycerophosphoethanolamine, n-C18:0) (EC 3.1.1.5), no gene assigned.
- H+ + ocdca + 2-Acyl-sn-glycero-3-phosphoethanolamine (n-C18:0) => H2O + phosphatidylethanolamine dioctadecanoyl in the cytosol. Phospholipase A1 (phosphatidylethanolamine, n-C18:0) (periplasm) (EC 3.1.1.32), no gene assigned.
- UDP-glucose + 1,2-Dianteisoheptadecanoyl-sn-glycerol => UDP + Monoglucosyl-1,2 dianteisoheptadecanoylglycerol in the cytosol. anteisoheptadecanoyl-UDP-glucosyltransferase (monoglucosyl), no gene assigned.
- UDP-glucose + Monoglucosyl-1,2 dianteisoheptadecanoylglycerol => UDP + Diglucosyl-1,2 dianteisoheptadecanoylglycerol in the cytosol. anteisoheptadecanoyl-UDP-glucosyltransferase (diglucosyl), no gene assigned.
- 24 CDPglycerol + Diglucosyl-1,2 dianteisoheptadecanoylglycerol <=> 24 CMP + 24 H+ + Anteisoheptadecanoyllipoteichoic acid (n=24), linked, unsubstituted in the cytosol. anteisoheptadecanoyl-lipoteichoic acid synthesis (n=24), linked, unsubstituted (EC 2.7.8.12), encoded by 1423804_._4_._peg_._1986.
- 24 ATP + 24 D-Alanine + Anteisoheptadecanoyllipoteichoic acid (n=24), linked, unsubstituted => 24 PPi + 24 AMP + 48 H+ + Anteisoheptadecanoyllipoteichoic acid (n=24), linked, D-alanine substituted in the cytosol. anteisoheptadecanoyl-lipoteichoic acid synthesis (n=24), unlinked, D-alanine substituted, encoded by 1423804_._4_._peg_._2970.
- 24 UDP-glucose + Anteisoheptadecanoyllipoteichoic acid (n=24), linked, unsubstituted => 24 UDP + Anteisoheptadecanoyllipoteichoic acid (n=24), linked, glucose substituted in the cytosol. anteisoheptadecanoyl-lipoteichoic acid synthesis (n=24), linked, glucose substituted (EC 2.4.1.52), no gene assigned.
- 24 UDP-N-acetylglucosamine + Anteisoheptadecanoyllipoteichoic acid (n=24), linked, unsubstituted => 24 UDP + Anteisoheptadecanoyllipoteichoic acid (n=24), linked, N-acetyl-D-glucosamine in the cytosol. anteisoheptadecanoyl-lipoteichoic acid synthesis (n=24), linked, N-acetylglucosamine substituted (EC 2.7.8.-), no gene assigned.
- UDP-glucose + 1,2-Diisoheptadecanoyl-sn-glycerol => UDP + Monoglucosyl-1,2 diisoheptadecanoylglycerol in the cytosol. isoheptadecanoyl-UDP-glucosyltransferase (monoglucosyl), no gene assigned.
- UDP-glucose + Monoglucosyl-1,2 diisoheptadecanoylglycerol => UDP + Diglucosyl-1,2 diisoheptadecanoylglycerol in the cytosol. isoheptadecanoyl-UDP-glucosyltransferase (diglucosyl), no gene assigned.
- 24 CDPglycerol + Diglucosyl-1,2 diisoheptadecanoylglycerol <=> 24 CMP + 24 H+ + Isoheptadecanoyllipoteichoic acid (n=24), linked, unsubstituted in the cytosol. isoheptadecanoyl-lipoteichoic acid synthesis (n=24), linked, unsubstituted (EC 2.7.8.12), encoded by 1423804_._4_._peg_._1986.
- 24 ATP + 24 D-Alanine + Isoheptadecanoyllipoteichoic acid (n=24), linked, unsubstituted => 24 PPi + 24 AMP + 48 H+ + Isoheptadecanoyllipoteichoic acid (n=24), linked, D-alanine substituted in the cytosol. isoheptadecanoyl-lipoteichoic acid synthesis (n=24), unlinked, D-alanine substituted, encoded by 1423804_._4_._peg_._2970.
- 24 UDP-N-acetylglucosamine + Isoheptadecanoyllipoteichoic acid (n=24), linked, unsubstituted => 24 UDP + Isoheptadecanoyllipoteichoic acid (n=24), linked, N-acetyl-D-glucosamine in the cytosol. isoheptadecanoyl-lipoteichoic acid synthesis (n=24), linked, N-acetylglucosamine substituted (EC 2.7.8.-), no gene assigned.
- 24 UDP-glucose + Isoheptadecanoyllipoteichoic acid (n=24), linked, unsubstituted => 24 UDP + Isoheptadecanoyllipoteichoic acid (n=24), linked, glucose substituted in the cytosol. isoheptadecanoyl-lipoteichoic acid synthesis (n=24), linked, glucose substituted (EC 2.4.1.52), no gene assigned.
- UDP-glucose + 1,2-Diacyl-sn-glycerol dioctadecanoyl => UDP + Monoglucosyl-1,2 distearoylglycerol in the cytosol. stearoyl-UDP-glucosyltransferase (monoglucosyl), no gene assigned.
- UDP-glucose + Monoglucosyl-1,2 distearoylglycerol => UDP + Diglucosyl-1,2 distearoylglycerol in the cytosol. stearoyl-UDP-glucosyltransferase (diglucosyl), no gene assigned.
- 24 CDPglycerol + Diglucosyl-1,2 distearoylglycerol <=> 24 CMP + 24 H+ + Stearoyllipoteichoic acid (n=24), linked, unsubstituted in the cytosol. stearoyl-lipoteichoic acid synthesis (n=24), linked, unsubstituted (EC 2.7.8.12), encoded by 1423804_._4_._peg_._1986.
- 24 ATP + 24 D-Alanine + Stearoyllipoteichoic acid (n=24), linked, unsubstituted => 24 PPi + 24 AMP + 48 H+ + Stearoyllipoteichoic acid (n=24), linked, D-alanine substituted in the cytosol. stearoyl-lipoteichoic acid synthesis (n=24), unlinked, D-alanine substituted, encoded by 1423804_._4_._peg_._2970.
- 24 UDP-N-acetylglucosamine + Stearoyllipoteichoic acid (n=24), linked, unsubstituted => 24 UDP + Stearoyllipoteichoic acid (n=24), linked, N-acetyl-D-glucosamine in the cytosol. stearoyl-lipoteichoic acid synthesis (n=24), linked, N-acetylglucosamine substituted (EC 2.7.8.-), no gene assigned.
- 24 UDP-glucose + Stearoyllipoteichoic acid (n=24), linked, unsubstituted => 24 UDP + Stearoyllipoteichoic acid (n=24), linked, glucose substituted in the cytosol. stearoyl-lipoteichoic acid synthesis (n=24), linked, glucose substituted (EC 2.4.1.52), no gene assigned.
- O2 + 2 2-Octaprenylphenol => 2 2-Octaprenyl-6-hydroxyphenol in the cytosol. 2-octaprenylphenol hydroxylase, no gene assigned.
- L-Serine + Homocysteine <=> H2O + Cystathionine in the cytosol. L-Serine hydro-lyase (adding homocysteine) (EC 4.2.1.22), encoded by 1423804_._4_._peg_._325 or 1423804_._4_._peg_._325.
- H2O + Cystathionine => NH3 + Pyruvate + Homocysteine in the cytosol. Cystathionine L-homocysteine-lyase (deaminating) (EC 4.4.1.8), encoded by 1423804_._4_._peg_._1845.
- S-Adenosyl-L-methionine + Tetrahydropteroyltri-L-glutamate => S-Adenosyl-homocysteine + H+ + 5-Methyltetrahydropteroyltri-L-glutamate in the cytosol. Methyltransferase (EC 2.1.1.-), encoded by 1423804_._4_._peg_._491 or 1423804_._4_._peg_._850.
- S-Adenosyl-L-methionine + Phospholipid olefinic fatty acid <=> S-Adenosyl-homocysteine + H+ + Phospholipid methylene fatty acid in the cytosol. S-Adenosyl-L-methionine:unsaturated-phospholipid methyltransferase (methenylating) (EC 2.1.1.16), encoded by 1423804_._4_._peg_._1677.
- S-Adenosyl-homocysteine + Cobalt-precorrin 3 => S-Adenosyl-L-methionine + 2 H+ + Cobalt-precorrin 2 in the cytosol. Cobalt-precorrin-2 C(20)-methyltransferase (EC 2.1.1.151), no gene assigned.
- S-Adenosyl-homocysteine + H+ + Menaquinone 7 => S-Adenosyl-L-methionine + 2dmmq7 in the cytosol. S-adenosylmethione:2-demthylmenaquinone methyltransferase (menaquinone 7), no gene assigned.
- NADH + CO2 + PPi + H+ + 2dmmq7 => NAD + 1-4-Dihydroxy-2-naphthoate + all-trans-Heptaprenyl diphosphate in the cytosol. 1,4-dihydroxy-2-naphthoate octaprenyltransferase, no gene assigned.
- S-Adenosyl-homocysteine + H+ + Acetaldehyde + Cobalt-precorrin 6 => H2O + S-Adenosyl-L-methionine + Cobalt-precorrin 5 in the cytosol. precorrin-5 C1-methyltransferase (EC 2.1.1.-), no gene assigned.
- CO2 + 2 S-Adenosyl-homocysteine + H+ + Cobalt-precorrin 8 => 2 S-Adenosyl-L-methionine + Cobalt-precorrin 6B in the cytosol. precorrin-6Y C5,15-methyltransferase (decarboxylating) (EC 2.1.1.132), no gene assigned.
- ATP + H2CO3 + Holo-[carboxylase] <=> ADP + Phosphate + H+ + Carboxybiotin-carboxyl-carrier protein in the cytosol. biotin-carboxyl-carrier-protein:carbon-dioxide ligase (ADP-forming) (EC 6.3.4.14), encoded by (1423804_._4_._peg_._15 or 1423804_._4_._peg_._784) and (1423804_._4_._peg_._16 or 1423804_._4_._peg_._782) and 1423804_._4_._peg_._2509.
- Acetyl-CoA + Carboxybiotin-carboxyl-carrier protein => Malonyl-CoA + Holo-[carboxylase] in the cytosol. Acetyl-CoA:carbon-dioxide ligase (ADP-forming) (EC 6.4.1.2), encoded by 1423804_._4_._peg_._780 and 1423804_._4_._peg_._781.